Glycolysis / Gluconeogenesis in Fusobacterium hwasookii ChDC F300
Subsystem of 1307444.5 (emmamglass/PATHGENN), a genome-scale metabolic model of Fusobacterium hwasookii ChDC F300. It holds 24 reactions and 27 genes.
The model file names no subsystems; reactions are grouped by the subsystem or pathway that their identifiers have in BiGG, VMH, KEGG or MetaCyc, so a group may be only a fragment of its pathway.
Gene identifiers with a prefix, such as fhw:RN87_09280, appear to be sequence matches in KEGG and can belong to other species.

reaction | equation | compartment | EC | gene rule | PMID
3-PGK | 3-Phosphoglycerate + ATP <-> 1,3-Bisphospho-D-glycerate + ADP | cytosol | 2.7.2.3 | fhw:RN87_09280 | -
3-phosphoglyceraldehyde dehydrogenase | NAD + Phosphate + Glyceraldehyde3-phosphate <-> NADH + H+ + 1,3-Bisphospho-D-glycerate | cytosol | 1.2.1.12, 1.2.1.59 | fhw:RN87_09270 | -
ATP:alpha-D-glucose 6-phosphotransferase | ALPHA-D-GLUCOSE + ATP <-> 6-O-phosphonato-alpha-D-glucopyranose + ADP + H+ | cytosol | 2.7.1.1, 2.7.1.2 | fhw:RN87_08620 or mfla:GO485_10425 or bpw:WESB_1395 or myl:C3E77_01360 or fmo:C4N19_01680 | -
RXN-6182 | 6-O-phosphonato-alpha-D-glucopyranose <-> 6-O-phosphonato-beta-D-fructofuranose | cytosol | 5.3.1.9 | fhw:RN87_02470 | -
D-fructose 1,6-diphosphatase | 1,6-di-O-phosphonato-beta-D-fructofuranose + H2O <-> 6-O-phosphonato-beta-D-fructofuranose + Phosphate | cytosol | 3.1.3.11 | fhw:RN87_07250 or fhw:RN87_08695 | -
6-phosphofructokinase | ATP + 6-O-phosphonato-beta-D-fructofuranose <-> ADP + H+ + 1,6-di-O-phosphonato-beta-D-fructofuranose | cytosol | 2.7.1.11 | fhw:RN87_05115 | -
1,6-Diphosphofructose aldolase | 1,6-di-O-phosphonato-beta-D-fructofuranose <-> Glycerone-phosphate + Glyceraldehyde3-phosphate | cytosol | 4.1.2.13 | fhw:RN87_10330 | -
Triosephosphate Isomerase | Glyceraldehyde3-phosphate <-> Glycerone-phosphate | cytosol | 5.3.1.1 | fhw:RN87_04920 | -
Protein-N(pai)-phosphohistidine:sugar N(pai)-phosphotransferase | Protein N-pros-phosphohistidine + ALPHA-D-GLUCOSE <-> Protein histidine + 6-O-phosphonato-alpha-D-glucopyranose | cytosol | 2.7.1.69 | fhw:RN87_06810 | -
Protein-N(pai)-phosphohistidine:sugar N(pai)-phosphotransferase | Salicin + Protein N-pros-phosphohistidine <-> Salicin-6P + Protein histidine | cytosol | 2.7.1.69 | fhw:RN87_06810 | -
Protein-N(pai)-phosphohistidine:sugar N(pai)-phosphotransferase | Ursin + Protein N-pros-phosphohistidine <-> Arbutin-6P + Protein histidine | cytosol | 2.7.1.69 | fhw:RN87_06810 | -
2-Phospho-D-glycerate 2,3-phosphomutase | 3-Phosphoglycerate <-> 2-Phospho-D-glycerate | cytosol | 5.4.2.1, 5.4.2.11, 5.4.2.12 | fhw:RN87_06530 | -
14-3-2-protein | 2-Phospho-D-glycerate <-> H2O + Phosphoenolpyruvate | cytosol | 4.2.1.11 | fhw:RN87_03285 | -
ATP:pyruvate 2-O-phosphotransferase | ADP + Phosphoenolpyruvate + H+ <-> ATP + Pyruvate | cytosol | 2.7.1.40 | fhw:RN87_03280 | -
pyruvate dehydrogenase E1 component alpha subunit | Pyruvate + TPP + H+ -> CO2 + 2-Hydroxyethyl-ThPP | cytosol | 1.2.4.1, 2.2.1.6, 4.1.1.1 | fhw:RN87_01990 or fhw:RN87_01985 | -
pyruvate synthase | CoA + Pyruvate + 2 Oxidizedferredoxin <-> CO2 + Acetyl-CoA + H+ + 2 Reducedferredoxin | cytosol | 1.2.7.-, 1.2.7.1 | fhw:RN87_08925 or fhw:RN87_04680 | -
(S)-Lactate:NAD+ oxidoreductase | L-Lactate + NAD <-> NADH + Pyruvate + H+ | cytosol | 1.1.1.27 | fne:FSDG_00831 | -
ATP:oxaloacetate carboxy-lyase (transphosphorylating) | ATP + Oxaloacetate <-> ADP + CO2 + Phosphoenolpyruvate | cytosol | 4.1.1.49 | fhw:RN87_08920 | -
Phosphoglucomutase | Glucose-1-phosphate <-> D-glucose-6-phosphate | cytosol | 5.4.2.2, 5.4.2.5 | scou:SCORR_v1c07590 or fhw:RN87_05820 | -
Glucose-6-Phosphate Isomerase | D-glucose-6-phosphate <-> beta-D-Glucose 6-phosphate | cytosol | 5.1.3.15, 5.3.1.9 | fhw:RN87_02470 | -
Glucokinase | beta-D-Glucose + ATP <-> beta-D-Glucose 6-phosphate + ADP + H+ | cytosol | 2.7.1.1, 2.7.1.2 | fhw:RN87_08620 or mfla:GO485_10425 or bpw:WESB_1395 or myl:C3E77_01360 or fmo:C4N19_01680 | -
Glucose-6-Phosphate Isomerase | beta-D-Glucose 6-phosphate <-> D-fructose-6-phosphate | cytosol | 5.3.1.9 | fhw:RN87_02470 | -
Aldose 1-epimerase | D-Glucose <-> beta-D-Glucose | cytosol | 5.1.3.3 | fhw:RN87_01035 | -
Aldehyde Dehydrogenase, Putative (Aldh) | H2O + NAD + Acetaldehyde <-> NADH + Acetate + 2 H+ | cytosol | 1.2.1.3, 1.2.1.5 | fhw:RN87_05310 | -

Genes: fhw:RN87_09280, fhw:RN87_01990, fhw:RN87_01985, fhw:RN87_08620, mfla:GO485_10425, bpw:WESB_1395, myl:C3E77_01360, fmo:C4N19_01680, fhw:RN87_08925, fhw:RN87_04680, fhw:RN87_07250, fhw:RN87_08695, fhw:RN87_06530, scou:SCORR_v1c07590, fhw:RN87_05820, fhw:RN87_01035, fhw:RN87_10330, fhw:RN87_04920, fhw:RN87_05310, fhw:RN87_03285, fhw:RN87_09270, fhw:RN87_03280, fhw:RN87_08920, fhw:RN87_02470, fne:FSDG_00831, fhw:RN87_06810, fhw:RN87_05115